Vitamin A metabolism in Ureaplasma urealyticum 2608
Subsystem of AGORA2 Ureaplasma urealyticum 2608, a genome-scale metabolic model of Ureaplasma urealyticum 2608, version 2.01. It holds 3 reactions and 2 genes.

1. Retinol Isomerase (11-Cis) (RETI1), EC 5.2.1.7
   All-trans-Retinol <-> 11-cis-retinol  (cytosol)
   Genes: WP_004025846.1
   MetaNetX MNXR104002

2. Long-Chain-Alcohol O-Fatty-Acyltransferase (HMR_6671), EC 2.3.1.75, 2.3.1.76, 2.3.1.135
   Palmitoyl-CoA (n-C16:0CoA) + 11-cis-retinol <-> 11-Cis-Retinyl-Palmitate + CoA  (cytosol)
   Genes: US3_RS0102565
   KEGG R08381

3. Acyl-CoA:retinol O-acyltransferase (RTNLAT)
   Acyl coenzyme A + All-trans-Retinol <-> Retinyl Ester + CoA + H+  (cytosol)
   Genes: US3_RS0102565